Butanoate metabolism in an organism or community that the file does not name
Subsystem of lane122s000534_megahit (franciscozorrilla/soil_auxo), a genome-scale metabolic model of an organism or community that the file does not name. It holds 7 reactions and 1 gene.
The model file names no subsystems; reactions are grouped by the subsystem or pathway that their identifiers have in BiGG, VMH, KEGG or MetaCyc, so a group may be only a fragment of its pathway.

1. HCO3 equilibration reaction (HCO3E), EC 4.2.1.1
   CO2 + H2O ⇌ H+ + Bicarbonate  (cytosol)
   Genes: none (spontaneous)

2. SSAH
   2 H+ + NADH + Succinic semialdehyde ⇌ 4-hydroxybutyrate + NAD+  (cytosol)

3. A4HBCT
   Acetyl-CoA + 4-hydroxybutyrate → 4-Hydroxybutanoyl-CoA + Acetate + H+  (cytosol)

4. 4-hydroxybutanoyl-CoA dehydratase (4HBCOAH)
   4-Hydroxybutanoyl-CoA → H2O + Vinylacetyl-CoA  (cytosol)

5. Acetoin dehydrogenase (ACTD), EC 1.1.1.303
   R Acetoin + NAD+ → Diacetyl + H+ + NADH  (cytosol)
   Genes: k141_8_flag_1_multi_327_0000_len_28098_11

6. ACTD_1
   Diacetyl + NADH + H+ → R Acetoin + NAD+  (cytosol)

7. Acetoin dehydrogenase (ACTDa)
   R Acetoin + NADP+ → Diacetyl + H+ + NADPH  (cytosol)
   Genes: k141_8_flag_1_multi_327_0000_len_28098_11